Anaplerotic Reactions in an organism or community that the file does not name
Subsystem of SRR9275069.asm1 (Gibbons-Lab/2021_microbiome_course_data), a genome-scale metabolic model of an organism or community that the file does not name. It holds 4 reactions and 5 genes.
The model file names no subsystems; reactions are grouped by the subsystem or pathway that their identifiers have in BiGG, VMH, KEGG or MetaCyc, so a group may be only a fragment of its pathway.

1. Malic enzyme (NADP) (ME2), EC 1.1.1.40
   L-Malate + NADP+ → CO2 + NADPH + Pyruvate  (cytosol)
   Genes: k141_31_13
   Rhea 18253, 18254; KEGG R00216; MetaNetX MNXR101443

2. Inorganic diphosphatase (PPA), EC 3.6.1.1
   H2O + Diphosphate → H+ + 2 Phosphate  (cytosol)
   Genes: k141_18_33 or k141_22_17 or k141_31_62
   Rhea 24576, 24577; KEGG R00004; MetaNetX MNXR100808

3. Inorganic triphosphatase (PPA2), EC 3.6.1.25
   H2O + Inorganic triphosphate → H+ + Phosphate + Diphosphate  (cytosol)
   Genes: k141_22_17 or k141_31_62
   Rhea 14157, 14158; KEGG R00138; MetaNetX MNXR103069

4. Phosphoenolpyruvate carboxylase (PPC), EC 4.1.1.31
   CO2 + H2O + Phosphoenolpyruvate → H+ + Oxaloacetate + Phosphate  (cytosol)
   Genes: k141_48_92
   Rhea 23072, 23073; KEGG R00345; MetaNetX MNXR103096